One subsystem of Path2Models BMID000000142832, a genome-scale metabolic model of Cyanobacterium aponinum (strain PCC 10605): 1 reaction and 1 gene.
The model assigns no subsystems; reactions are grouped by the KEGG pathway of their KEGG reaction, so a group may be only a fragment of its pathway. Arrows are two-way because the pipeline did not curate directions.

1. (1S,2R)-1-C-(indol-3-yl)glycerol 3-phosphate D-glyceraldehyde-3-phosphate-lyase, EC 4.1.2.8, 4.2.1.20
   indole + D-glyceraldehyde 3-phosphate <=> (1S,2R)-1-C-(indol-3-yl)glycerol 3-phosphate(2-)  (intracellular)
   Genes: Cyan10605_2083

Subsystem: Benzoxazinoid biosynthesis